A KEGG organism pathway
Organism: Nostoc sp. UHCC 0702 (Prokaryotes > Bacteria > Cyanobacteriota > Nostoc)
The steps and any description are KEGG's general ones. This genome's genes are matched to them by orthology.
Only part of this genome's gene assignments is listed here.

[Reactions]
- 1,2-Diacyl-sn-glycerol => Phosphatidate. ATP + 1,2-Diacyl-sn-glycerol <=> ADP + Phosphatidate (R02240, EC 2.7.1.107). Catalysed by diacylglycerol kinase (ATP): JYQ62_19285.
- sn-Glycerol 3-phosphate => 1-Acyl-sn-glycerol 3-phosphate. Acyl phosphate + sn-Glycerol 3-phosphate <=> 1-Acyl-sn-glycerol 3-phosphate + Orthophosphate (R12241, EC 2.3.1.275). Catalysed by acyl phosphate:glycerol-3-phosphate acyltransferase: plsY (JYQ62_07120).
- CDP-diacylglycerol => Phosphatidylglycerophosphate. CDP-diacylglycerol + sn-Glycerol 3-phosphate <=> CMP + Phosphatidylglycerophosphate (R01801, EC 2.7.8.5). Catalysed by CDP-diacylglycerol---glycerol-3-phosphate 3-phosphatidyltransferase: pgsA (JYQ62_26525).

Name of this pathway: Glycerophospholipid metabolism - Nostoc sp. UHCC 0702
KEGG pathway nosu00564
Class: Metabolism > Lipid metabolism
